blankName (saracardoso/Metabolic_Models): Glycosphingolipid biosynthesis-ganglio series
Organism: Homo sapiens
32 reactions and 24 genes.

1. MAR00815, EC 2.4.1.92
   LacCer pool + UDP-N-acetyl-D-galactosamine -> GA2 + H+ + UDP  (cytosol)
   Genes: B4GALNT1
   KEGG R05938; MetaNetX MNXR108205

2. MAR00816, EC 2.4.1.62
   GA2 + UDP-galactose -> GA1 + H+ + UDP  (cytosol)
   Genes: B3GALT4
   KEGG R05956; MetaNetX MNXR109323

3. MAR00817, EC 2.4.99.4
   CMP-N-acetylneuraminate + GA1 -> CMP + GM1b + H+  (cytosol)
   Genes: ST3GAL1 or ST3GAL4 or ST3GAL2
   KEGG R05957; MetaNetX MNXR109963 Closed in the default model.

4. MAR00822, EC 2.4.99.-
   CMP-N-acetylneuraminate + GM1b -> CMP + GD1c + H+  (cytosol)
   Genes: ST8SIA5
   KEGG R05958; MetaNetX MNXR104587 Closed in the default model.

5. MAR00823, EC 2.4.99.-, 2.4.99.7
   CMP-N-acetylneuraminate + GM1b -> CMP + GD1a + H+  (cytosol)
   Genes: ST6GALNAC5 or ST6GALNAC4 or ST6GALNAC6 or ST6GALNAC3
   KEGG R05959; MetaNetX MNXR109964 Closed in the default model.

6. MAR00838, EC 3.2.1.18
   GD1a + H2O -> GM1 + N-acetylneuraminate  (cytosol)
   Genes: NEU2 or NEU3 or NEU4 or NEU1
   KEGG R06253; MetaNetX MNXR109025 Closed in the default model.

7. MAR00830, EC 3.2.1.23
   GM1 + H2O -> galactose + GM2  (cytosol)
   Genes: LCT and GLB1L and GLB1 and TMPPE
   KEGG R06010; MetaNetX MNXR109012, MNXR124157

8. MAR00828, EC 3.2.1.52
   GM2 + H2O -> GM3 + N-acetylgalactosamine  (cytosol)
   Genes: HEXB or HEXD or HEXA
   KEGG R06004; MetaNetX MNXR108983

9. MAR00825, EC 3.2.1.18
   GM3 + H2O -> LacCer pool + N-acetylneuraminate  (cytosol)
   Genes: NEU2 or NEU3 or NEU4 or NEU1
   KEGG R05999; MetaNetX MNXR108206 Closed in the default model.

10. MAR00824, EC 2.4.99.9
   CMP-N-acetylneuraminate + LacCer pool -> CMP + GM3 + H+  (cytosol)
   Genes: ST3GAL5
   KEGG R05937; MetaNetX MNXR108203 Closed in the default model.

11. MAR00827, EC 2.4.1.92
   GM3 + UDP-N-acetyl-D-galactosamine -> GM2 + H+ + UDP  (cytosol)
   Genes: B4GALNT1
   KEGG R05939; MetaNetX MNXR108982 Closed in the default model.

12. MAR00829, EC 2.4.1.62
   GM2 + UDP-galactose -> GM1 + H+ + UDP  (cytosol)
   Genes: B3GALT4
   KEGG R05941; MetaNetX MNXR109010

13. MAR00837, EC 2.4.99.4
   CMP-N-acetylneuraminate + GM1 -> CMP + GD1a + H+  (cytosol)
   Genes: ST3GAL1 or ST3GAL4 or ST3GAL2
   KEGG R05942; MetaNetX MNXR109023 Closed in the default model.

14. MAR00839, EC 2.4.99.-
   CMP-N-acetylneuraminate + GD1a -> CMP + GT1a + H+  (cytosol)
   Genes: ST8SIA5
   KEGG R05943; MetaNetX MNXR109029 Closed in the default model.

15. MAR00854, EC 2.4.99.8
   CMP-N-acetylneuraminate + GT1a -> CMP + GQ1b + H+  (cytosol)
   Genes: ST8SIA1
   KEGG R05995; MetaNetX MNXR109325

16. MAR00847, EC 3.2.1.18
   GQ1b + H2O -> GT1b + N-acetylneuraminate  (cytosol)
   Genes: NEU2 or NEU3 or NEU4 or NEU1
   KEGG R05996; MetaNetX MNXR109327 Closed in the default model.

17. MAR00845, EC 3.2.1.18
   GT1b + H2O -> GD1b + N-acetylneuraminate  (cytosol)
   Genes: NEU2 or NEU3 or NEU4 or NEU1
   KEGG R05998; MetaNetX MNXR109328

18. MAR00844, EC 2.4.99.4
   CMP-N-acetylneuraminate + GD1b -> CMP + GT1b + H+  (cytosol)
   Genes: ST3GAL1 or ST3GAL4 or ST3GAL2
   KEGG R05949; MetaNetX MNXR104548 Closed in the default model.

19. MAR00846, EC 2.4.99.-
   CMP-N-acetylneuraminate + GT1b -> CMP + GQ1b + H+  (cytosol)
   Genes: ST8SIA5
   KEGG R05950; MetaNetX MNXR109326 Closed in the default model.

20. MAR00848, EC 2.4.99.-
   CMP-N-acetylneuraminate + GT1b -> CMP + GQ1balpha + H+  (cytosol)
   Genes: ST6GALNAC6
   KEGG R05951; MetaNetX MNXR104575 Closed in the default model.

21. MAR00853, EC 2.4.99.8
   CMP-N-acetylneuraminate + GD1a -> CMP + GT1b + H+  (cytosol)
   Genes: ST8SIA1
   KEGG R06000; MetaNetX MNXR109030

22. MAR00852, EC 2.4.99.8
   CMP-N-acetylneuraminate + GM1 -> CMP + GD1b + H+  (cytosol)
   Genes: ST8SIA1
   KEGG R06005; MetaNetX MNXR109024

23. MAR00850, EC 3.2.1.18
   GM2 + H2O -> GA2 + N-acetylneuraminate  (cytosol)
   Genes: NEU2 or NEU3 or NEU4 or NEU1
   KEGG R06012; MetaNetX MNXR109013 Closed in the default model.

24. MAR00821, EC 3.2.1.52
   GA2 + H2O -> LacCer pool + N-acetylgalactosamine  (cytosol)
   Genes: HEXB or HEXD or HEXA
   KEGG R06001; MetaNetX MNXR108207

25. MAR00849, EC 2.4.99.9
   CMP-N-acetylneuraminate + GA2 -> CMP + GM2 + H+  (cytosol)
   Genes: ST6GALNAC2 or ST3GAL5
   KEGG R06007; MetaNetX MNXR109009

26. MAR00851, EC 2.4.99.8
   CMP-N-acetylneuraminate + GM2 -> CMP + GD2 + H+  (cytosol)
   Genes: ST8SIA1
   KEGG R06009; MetaNetX MNXR109011

27. MAR00843, EC 2.4.1.62
   GD2 + UDP-galactose -> GD1b + H+ + UDP  (cytosol)
   Genes: B3GALT4
   KEGG R05948; MetaNetX MNXR96162

28. MAR00841, EC 2.4.99.8
   CMP-N-acetylneuraminate + GM3 -> CMP + GD3 + H+  (cytosol)
   Genes: ST8SIA1
   KEGG R05940; MetaNetX MNXR108981

29. MAR00842, EC 2.4.1.92
   GD3 + UDP-N-acetyl-D-galactosamine -> GD2 + H+ + UDP  (cytosol)
   Genes: B4GALNT1
   KEGG R05946; MetaNetX MNXR99981 Closed in the default model.

30. MAR00855, EC 2.4.99.8, 2.4.99.-
   CMP-N-acetylneuraminate + GD3 -> CMP + GT3 + H+  (cytosol)
   Genes: ST8SIA5 or ST8SIA1
   KEGG R05947; MetaNetX MNXR109961

31. MAR00819, EC 3.2.1.23
   GA1 + H2O -> GA2 + galactose  (cytosol)
   Genes: LCT and GLB1L and GLB1 and TMPPE
   KEGG R05994; MetaNetX MNXR109324

32. MAR00820, EC 2.4.99.9
   CMP-N-acetylneuraminate + GA1 -> CMP + GM1 + H+  (cytosol)
   Genes: ST3GAL5
   KEGG R06003; MetaNetX MNXR109022